# Metabolic pathways - Varunaivibrio sulfuroxidans (part 5 of 6)
KEGG pathway vsu01100
Organism: Varunaivibrio sulfuroxidans (Prokaryotes > Bacteria > Alphaproteobacteria > Varunaivibrio)
Projected from a reference pathway through KEGG orthologs, so not all of it need apply to this organism.

Further reactions:
(S)-1-Pyrroline-5-carboxylate <=> L-Proline. L-Proline + NAD+ <=> (S)-1-Pyrroline-5-carboxylate + NADH + H+ (R01248, EC 1.5.1.2). Catalysed by pyrroline-5-carboxylate reductase: proC.
3-(Methylthio)propanoate <=> 3-(Methylthio)propanoyl-CoA. ATP + 3-(Methylthio)propanoate + CoA <=> AMP + Diphosphate + 3-(Methylthio)propanoyl-CoA (R10820, EC 6.2.1.44). Catalysed by 3-(methylthio)propionyl---CoA ligase: P3M64_05520.
Prephenate <=> Phenylpyruvate. Prephenate <=> Phenylpyruvate + H2O + CO2 (R01373, EC 4.2.1.51). Catalysed by prephenate dehydratase: P3M64_08435.
Phenylpyruvate <=> L-Phenylalanine. L-Phenylalanine + 2-Oxoglutarate <=> Phenylpyruvate + L-Glutamate (R00694, EC 2.6.1.1, 2.6.1.9). Catalysed by aspartate aminotransferase: P3M64_11615; histidinol-phosphate aminotransferase: hisC.
Prephenate <=> 3-(4-Hydroxyphenyl)pyruvate. Prephenate + NAD+ <=> 3-(4-Hydroxyphenyl)pyruvate + CO2 + NADH + H+ (R01728, EC 1.3.1.12). Catalysed by cyclohexadieny/prephenate dehydrogenase: P3M64_07070.
L-Arogenate <=> L-Tyrosine. L-Arogenate + NAD+ <=> L-Tyrosine + CO2 + NADH + H+ (R00732, EC 1.3.1.43). Catalysed by cyclohexadieny/prephenate dehydrogenase: P3M64_07070.
Siroheme <=> 12,18-Didecarboxysiroheme. Siroheme <=> 12,18-Didecarboxysiroheme + 2 CO2 (R12000, EC 4.1.1.111). Catalysed by siroheme decarboxylase: P3M64_06630, P3M64_06635, P3M64_06640, P3M64_06645.
L-Arogenate <=> L-Phenylalanine. L-Arogenate <=> L-Phenylalanine + H2O + CO2 (R00691, EC 4.2.1.51). Catalysed by prephenate dehydratase: P3M64_08435.
L-Ornithine <=> Putrescine. L-Ornithine <=> Putrescine + CO2 (R00670, EC 4.1.1.17). Catalysed by ornithine decarboxylase: P3M64_02330, P3M64_04750.
Nitrate <=> Nitrite. Nitrate + Hydroquinone <=> Nitrite + Quinone + H2O (R09497, EC 1.7.5.1). Catalysed by nitrate reductase / nitrite oxidoreductase, alpha subunit: P3M64_06485; nitrate reductase / nitrite oxidoreductase, beta subunit: narH; nitrate reductase gamma subunit: narI.
Hexadecanoic acid <=> Palmitoyl-CoA. ATP + Hexadecanoic acid + CoA <=> AMP + Palmitoyl-CoA + Diphosphate (R01280, EC 6.2.1.3). Catalysed by long-chain-fatty-acid---CoA ligase: P3M64_04310, P3M64_05830.
Ubiquinone + NADH + H+ => Ubiquinol + NAD+. Ubiquinone + NADH + H+ + 4 H+ <=> Ubiquinol + NAD+ + 4 H+ (R11945, EC 7.1.1.2). Catalysed by NADH-quinone oxidoreductase subunit A: P3M64_03380; NADH-quinone oxidoreductase subunit B: P3M64_03375, P3M64_10175; NADH-quinone oxidoreductase subunit C: P3M64_03370, P3M64_10180; NADH-quinone oxidoreductase subunit D: P3M64_03365, P3M64_10185; NADH-quinone oxidoreductase subunit E: nuoE (P3M64_03360); NADH-quinone oxidoreductase subunit F: nuoF (P3M64_03355); NADH-quinone oxidoreductase subunit G: nuoG (P3M64_03350); NADH-quinone oxidoreductase subunit H: nuoH (P3M64_03345), P3M64_10170; NADH-quinone oxidoreductase subunit I: nuoI (P3M64_03340); NADH-quinone oxidoreductase subunit J: P3M64_03335; NADH-quinone oxidoreductase subunit K: nuoK (P3M64_03330); NADH-quinone oxidoreductase subunit L: nuoL (P3M64_03325); NADH-quinone oxidoreductase subunit M: P3M64_03320; NADH-quinone oxidoreductase subunit N: nuoN (P3M64_03315).
D-Ribose 5-phosphate <=> 5-Phospho-alpha-D-ribose 1-diphosphate. ATP + D-Ribose 5-phosphate <=> AMP + 5-Phospho-alpha-D-ribose 1-diphosphate (R01049, EC 2.7.6.1). Catalysed by ribose-phosphate pyrophosphokinase: P3M64_04775.
Thiosulfate <=> Sulfate. Thiosulfate + 5 H2O + 8 Ferricytochrome c <=> 2 Sulfate + 8 Ferrocytochrome c + 10 H+ (R10151). Catalysed by L-cysteine S-thiosulfotransferase: soxA (P3M64_02485); L-cysteine S-thiosulfotransferase: soxX (P3M64_02470); S-sulfosulfanyl-L-cysteine sulfohydrolase: soxB (P3M64_02490); sulfur-oxidizing protein SoxY: soxY (P3M64_02475); sulfur-oxidizing protein SoxZ: soxZ (P3M64_02480).
2-Oxoadipate <=> Glutaryl-CoA. 2-Oxoadipate + CoA + NAD+ <=> Glutaryl-CoA + CO2 + NADH + H+ (R01933, EC 1.2.1.-). Catalysed by dihydrolipoyl dehydrogenase: lpdA.
Malonyl-[acyl-carrier protein] + Hexadecanoyl-[acp] <=> 3-Oxostearoyl-[acp]. Hexadecanoyl-[acp] + Malonyl-[acyl-carrier protein] <=> 3-Oxostearoyl-[acp] + Acyl-carrier protein + CO2 (R07762, EC 2.3.1.179). Catalysed by 3-oxoacyl-[acyl-carrier-protein] synthase II: fabF.
3-Oxostearoyl-[acp] <=> (3R)-3-Hydroxyoctadecanoyl-[acyl-carrier protein]. 3-Oxostearoyl-[acp] + NADPH + H+ <=> (3R)-3-Hydroxyoctadecanoyl-[acyl-carrier protein] + NADP+ (R07763, EC 1.1.1.100). Catalysed by 3-oxoacyl-[acyl-carrier protein] reductase: fabG, P3M64_00775.
(3R)-3-Hydroxyoctadecanoyl-[acyl-carrier protein] <=> (2E)-Octadecenoyl-[acp]. (3R)-3-Hydroxyoctadecanoyl-[acyl-carrier protein] <=> (2E)-Octadecenoyl-[acp] + H2O (R07764, EC 2.3.1.-, 4.2.1.-). Catalysed by 3-hydroxyacyl-[acyl-carrier-protein] dehydratase: fabZ.
(2E)-Octadecenoyl-[acp] <=> Octadecanoyl-[acyl-carrier protein]. (2E)-Octadecenoyl-[acp] + NADH + H+ <=> Octadecanoyl-[acyl-carrier protein] + NAD+ (R07765, EC 1.3.1.9). Catalysed by enoyl-[acyl-carrier protein] reductase I: fabI; enoyl-[acyl-carrier protein] reductase II: P3M64_08115.
CoA <=> Acyl-carrier protein. CoA + Apo-[acyl-carrier protein] <=> Adenosine 3',5'-bisphosphate + Acyl-carrier protein (R01625, EC 2.7.8.7). Catalysed by holo-[acyl-carrier protein] synthase: acpS (P3M64_02870).
Pantetheine 4'-phosphate <=> Dephospho-CoA. Dephospho-CoA + H2O <=> Pantetheine 4'-phosphate + AMP (R03036, EC 3.6.1.9). Catalysed by nucleoside triphosphate diphosphatase: mazG (P3M64_01970).
Acetyl-CoA <=> Malonyl-CoA. Malonyl-CoA <=> Acetyl-CoA + CO2 (R00233, EC 4.1.1.9). Catalysed by malonyl-CoA decarboxylase: P3M64_03445.
Acetoacetyl-CoA <=> Acetoacetate. ATP + Acetoacetate + CoA <=> AMP + Diphosphate + Acetoacetyl-CoA (R01357, EC 6.2.1.16). Catalysed by acetoacetyl-CoA synthetase: P3M64_09735.
Acetoacetyl-CoA <=> (S)-3-Hydroxybutanoyl-CoA. (S)-3-Hydroxybutanoyl-CoA + NADP+ <=> Acetoacetyl-CoA + NADPH + H+ (R01976, EC 1.1.1.157). Catalysed by 3-hydroxybutyryl-CoA dehydrogenase: P3M64_11825.
(R)-3-Hydroxybutanoyl-CoA <=> Poly-beta-hydroxybutyrate. n (R)-3-Hydroxybutanoyl-CoA <=> Poly-beta-hydroxybutyrate + n CoA (R04254, EC 2.3.1.304). Catalysed by poly[(R)-3-hydroxyalkanoate] polymerase subunit PhaC: phaC (P3M64_02285), P3M64_05565, P3M64_07015.
Poly-beta-hydroxybutyrate <=> (R)-3-((R)-3-Hydroxybutanoyloxy)butanoate. Poly-beta-hydroxybutyrate + H2O <=> Poly[(R)-3-hydroxybutanoate]x + (R)-3-((R)-3-Hydroxybutanoyloxy)butanoate (R05118, EC 3.1.1.75). Catalysed by poly(3-hydroxybutyrate) depolymerase: phaZ (P3M64_07770).
3-Oxopropanoate <=> beta-Alanine. L-Alanine + 3-Oxopropanoate <=> Pyruvate + beta-Alanine (R00907, EC 2.6.1.18). Catalysed by beta-alanine--pyruvate transaminase: P3M64_00250.
Methylmalonate <=> (R)-Methylmalonyl-CoA. Methylmalonate + CoA + ATP <=> (R)-Methylmalonyl-CoA + AMP + Diphosphate (R03383, EC 6.2.1.-). Catalysed by malonyl-CoA/methylmalonyl-CoA synthetase: P3M64_12525.
Propanoyl-CoA <=> 2-Methylacetoacetyl-CoA. Propanoyl-CoA + Acetyl-CoA <=> CoA + 2-Methylacetoacetyl-CoA (R00927, EC 2.3.1.16). Catalysed by acetyl-CoA acyltransferase: P3M64_04305.
2,5-Dichloro-4-oxohex-2-enedioate <=> 2,5-Dichloro-carboxymethylenebut-2-en-4-olide. 2,5-Dichloro-carboxymethylenebut-2-en-4-olide + H2O <=> 2,5-Dichloro-4-oxohex-2-enedioate (R06835, EC 3.1.1.45). Catalysed by carboxymethylenebutenolidase: P3M64_06360.
L-Glutamate <=> L-Glutamine. L-Glutamine + H2O <=> L-Glutamate + Ammonia (R00256, EC 3.5.1.2, 6.3.5.5). Catalysed by carbamoyl-phosphate synthase large subunit: carB; carbamoyl-phosphate synthase small subunit: carA; phosphoribosylformylglycinamidine synthase subunit PurQ / glutaminase: purQ.
2-Oxoglutarate <=> L-Glutamate. 2 L-Glutamate + NADP+ <=> L-Glutamine + 2-Oxoglutarate + NADPH + H+ (R00114, EC 1.4.1.13). Catalysed by glutamate synthase (NADPH) large chain: gltB; glutamate synthase (NADPH) small chain: P3M64_07520, P3M64_10190.
L-Glutamate <=> (S)-1-Pyrroline-5-carboxylate. (S)-1-Pyrroline-5-carboxylate + NAD+ + 2 H2O <=> L-Glutamate + NADH + H+ (R00707, EC 1.2.1.88). Catalysed by RHH-type transcriptional regulator, proline utilization regulon repressor / proline dehydrogenase / delta 1-pyrroline-5-carboxylate dehydrogenase: putA.
2-Oxoglutarate <=> L-Glutamate. L-Glutamate + NAD+ + H2O <=> 2-Oxoglutarate + Ammonia + NADH + H+ (R00243, EC 1.4.1.2). Catalysed by glutamate dehydrogenase: P3M64_09480.
Glyoxylate <=> Glycolate. Glycolate + NADP+ <=> Glyoxylate + NADPH + H+ (R00465, EC 1.1.1.79). Catalysed by glyoxylate/hydroxypyruvate reductase: P3M64_08385.
(4R)-4-Hydroxy-2-oxoglutarate <=> L-erythro-4-Hydroxyglutamate. L-erythro-4-Hydroxyglutamate + 2-Oxoglutarate <=> (4R)-4-Hydroxy-2-oxoglutarate + L-Glutamate (R05052, EC 2.6.1.1). Catalysed by aspartate aminotransferase: P3M64_11615.
L-erythro-4-Hydroxyglutamate <=> L-1-Pyrroline-3-hydroxy-5-carboxylate. L-1-Pyrroline-3-hydroxy-5-carboxylate + NAD+ + 2 H2O <=> L-erythro-4-Hydroxyglutamate + NADH + H+ (R04444, EC 1.2.1.88). Catalysed by RHH-type transcriptional regulator, proline utilization regulon repressor / proline dehydrogenase / delta 1-pyrroline-5-carboxylate dehydrogenase: putA.
L-erythro-4-Hydroxyglutamate <=> L-1-Pyrroline-3-hydroxy-5-carboxylate. L-1-Pyrroline-3-hydroxy-5-carboxylate + NADP+ + 2 H2O <=> L-erythro-4-Hydroxyglutamate + NADPH + H+ (R04445, EC 1.2.1.88). Catalysed by RHH-type transcriptional regulator, proline utilization regulon repressor / proline dehydrogenase / delta 1-pyrroline-5-carboxylate dehydrogenase: putA.
L-erythro-4-Hydroxyglutamate <=> L-4-Hydroxyglutamate semialdehyde. L-erythro-4-Hydroxyglutamate + NADH + H+ <=> L-4-Hydroxyglutamate semialdehyde + NAD+ + H2O (R05051, EC 1.2.1.88). Catalysed by RHH-type transcriptional regulator, proline utilization regulon repressor / proline dehydrogenase / delta 1-pyrroline-5-carboxylate dehydrogenase: putA.
(4R)-4-Hydroxy-2-oxoglutarate <=> L-erythro-4-Hydroxyglutamate. D-Aspartate + (4R)-4-Hydroxy-2-oxoglutarate <=> Oxaloacetate + L-erythro-4-Hydroxyglutamate (R05053, EC 2.6.1.21). Catalysed by D-alanine transaminase: P3M64_01930.
Glyoxylate <=> Glycolate. Glycolate + Acceptor <=> Glyoxylate + Reduced acceptor (R00476, EC 1.1.99.14). Catalysed by glycolate dehydrogenase FAD-linked subunit: P3M64_04490; glycolate dehydrogenase FAD-binding subunit: P3M64_04485; glycolate dehydrogenase iron-sulfur subunit: glcF.
L-Serine + Glyoxylate <=> Glycine + Hydroxypyruvate. L-Serine + Pyruvate <=> Hydroxypyruvate + L-Alanine (R00585, EC 2.6.1.51). Catalysed by alanine-glyoxylate transaminase / serine-glyoxylate transaminase / serine-pyruvate transaminase: P3M64_02850.
Glycine <=> L-Threonine. L-Threonine <=> Glycine + Acetaldehyde (R00751, EC 4.1.2.48). Catalysed by threonine aldolase: P3M64_00075.
Ammonia <=> Hydroxylamine. Ammonia + NAD+ + H2O <=> Hydroxylamine + NADH + H+ (R00143, EC 1.7.99.1). Catalysed by nitrite reductase (NO-forming) / hydroxylamine reductase: P3M64_06665.
Acetate <=> Acetyl adenylate. ATP + Acetate <=> Diphosphate + Acetyl adenylate (R00316, EC 6.2.1.1). Catalysed by acetyl-CoA synthetase: acs.
Acetyl adenylate <=> Acetyl-CoA. Acetyl adenylate + CoA <=> AMP + Acetyl-CoA (R00236, EC 6.2.1.1). Catalysed by acetyl-CoA synthetase: acs.
Acetaldehyde <=> Acetate. Acetaldehyde + NAD+ + H2O <=> Acetate + NADH + H+ (R00710, EC 1.2.1.3). Catalysed by aldehyde dehydrogenase (NAD+): P3M64_04155.
Methylphosphonate <=> alpha-D-Ribose 1-methylphosphonate 5-triphosphate. ATP + Methylphosphonate <=> alpha-D-Ribose 1-methylphosphonate 5-triphosphate + Adenine (R10185, EC 2.7.8.37). Catalysed by alpha-D-ribose 1-methylphosphonate 5-triphosphate synthase subunit PhnL: phnL (P3M64_02545); alpha-D-ribose 1-methylphosphonate 5-triphosphate synthase subunit PhnI: P3M64_02560; alpha-D-ribose 1-methylphosphonate 5-triphosphate synthase subunit PhnH: phnH (P3M64_02565), phnH (P3M64_08850); alpha-D-ribose 1-methylphosphonate 5-triphosphate synthase subunit PhnG: phnG (P3M64_02570).
alpha-D-Ribose 1-methylphosphonate 5-triphosphate <=> alpha-D-Ribose 1-methylphosphonate 5-phosphate. alpha-D-Ribose 1-methylphosphonate 5-triphosphate + H2O <=> alpha-D-Ribose 1-methylphosphonate 5-phosphate + Diphosphate (R10186, EC 3.6.1.63). Catalysed by alpha-D-ribose 1-methylphosphonate 5-triphosphate diphosphatase: P3M64_08855.
alpha-D-Ribose 1-methylphosphonate 5-phosphate <=> alpha-D-Ribose 1,2-cyclic phosphate 5-phosphate. alpha-D-Ribose 1-methylphosphonate 5-phosphate + S-Adenosyl-L-methionine + Reduced acceptor <=> alpha-D-Ribose 1,2-cyclic phosphate 5-phosphate + Methane + L-Methionine + 5'-Deoxyadenosine + Acceptor (R10204, EC 4.7.1.1). Catalysed by alpha-D-ribose 1-methylphosphonate 5-phosphate C-P lyase: P3M64_02555.
alpha-D-Ribose 1,2-cyclic phosphate 5-phosphate <=> D-Ribose 1,5-bisphosphate. alpha-D-Ribose 1,2-cyclic phosphate 5-phosphate + H2O <=> D-Ribose 1,5-bisphosphate (R10205, EC 3.1.4.55). Catalysed by phosphoribosyl 1,2-cyclic phosphate phosphodiesterase: P3M64_02150.
D-Ribose 1,5-bisphosphate <=> 5-Phospho-alpha-D-ribose 1-diphosphate. D-Ribose 1,5-bisphosphate + ATP <=> 5-Phospho-alpha-D-ribose 1-diphosphate + ADP (R06836, EC 2.7.4.23). Catalysed by ribose 1,5-bisphosphokinase: phnN (P3M64_08865).
Acetyl phosphate <=> Acetate. Acetyl phosphate + H2O <=> Acetate + Orthophosphate (R00317, EC 3.6.1.7). Catalysed by acylphosphatase: P3M64_12905, P3M64_12910.
Pyruvate <=> Acetyl-CoA. Pyruvate + CoA + NAD+ <=> Acetyl-CoA + CO2 + NADH + H+ (R00209, EC 1.2.1.104). Catalysed by pyruvate dehydrogenase E1 component subunit alpha: pdhA (P3M64_03005); pyruvate dehydrogenase E1 component subunit beta: P3M64_03000; dihydrolipoyl dehydrogenase: lpdA; pyruvate dehydrogenase E2 component (dihydrolipoyllysine-residue acetyltransferase): P3M64_02995.
Pyruvate <=> L-Cysteine. L-Cysteine + H2O <=> Hydrogen sulfide + Pyruvate + Ammonia (R00782, EC 4.4.1.13). Catalysed by cysteine-S-conjugate beta-lyase: metC.
L-Cystine <=> Thiocysteine. L-Cystine + H2O <=> Pyruvate + Ammonia + Thiocysteine (R02408, EC 4.4.1.13). Catalysed by cysteine-S-conjugate beta-lyase: metC.
L-Cysteate <=> 3-Sulfopyruvate. L-Cysteate + 2-Oxoglutarate <=> 3-Sulfopyruvate + L-Glutamate (R02433, EC 2.6.1.1). Catalysed by aspartate aminotransferase: P3M64_11615.
Pyruvate <=> D-Alanine. D-Alanine + 2-Oxoglutarate <=> Pyruvate + D-Glutamate (R01148, EC 2.6.1.21). Catalysed by D-alanine transaminase: P3M64_01930.
D-Alanine <=> D-Alanyl-D-alanine. ATP + 2 D-Alanine <=> ADP + Orthophosphate + D-Alanyl-D-alanine (R01150, EC 6.3.2.4). Catalysed by D-alanine-D-alanine ligase: P3M64_13445.
Pyruvate <=> D-Alanine. D-Amino acid + Pyruvate <=> 2-Oxo acid + D-Alanine (R01344, EC 2.6.1.21). Catalysed by D-alanine transaminase: P3M64_01930.
Pyruvate <=> Mercaptopyruvate. Mercaptopyruvate + Thioredoxin <=> Hydrogen sulfide + Pyruvate + Thioredoxin disulfide (R03105, EC 2.8.1.2). Catalysed by thiosulfate/3-mercaptopyruvate sulfurtransferase: sseA (P3M64_03480), P3M64_10630, P3M64_10650.
3-Sulfinylpyruvate <=> 3-Sulfino-L-alanine. 3-Sulfino-L-alanine + 2-Oxoglutarate <=> 3-Sulfinylpyruvate + L-Glutamate (R02619, EC 2.6.1.1). Catalysed by aspartate aminotransferase: P3M64_11615.
L-Cysteine + [Enzyme]-cysteine <=> [Enzyme]-S-sulfanylcysteine. [Enzyme]-cysteine + L-Cysteine <=> [Enzyme]-S-sulfanylcysteine + L-Alanine (R07460, EC 2.8.1.7). Catalysed by cysteine desulfurase: nifS (P3M64_06765), P3M64_13290, P3M64_13295.
Mercaptopyruvate <=> L-Cysteine. L-Cysteine + 2-Oxoglutarate <=> Mercaptopyruvate + Glutamate (R00896, EC 2.6.1.1). Catalysed by aspartate aminotransferase: P3M64_11615.
Phosphoenolpyruvate <=> Pyruvate. Nucleoside triphosphate + Pyruvate <=> NDP + Phosphoenolpyruvate (R02320, EC 2.7.1.40). Catalysed by pyruvate kinase: pyk.
Oxaloacetate <=> L-Aspartate. L-Aspartate + H2O + Oxygen <=> Oxaloacetate + Ammonia + Hydrogen peroxide (R00357, EC 1.4.3.16). Catalysed by L-aspartate oxidase: nadB.
Glyoxylate <=> Glycolate. Glycolate + NAD+ <=> Glyoxylate + NADH + H+ (R00717, EC 1.1.1.26). Catalysed by glyoxylate reductase: P3M64_08040.
2-Oxoglutarate <=> Succinyl-CoA. 2-Oxoglutarate + CoA + NAD+ <=> Succinyl-CoA + CO2 + NADH + H+ (R08549, EC 1.2.1.105). Catalysed by 2-oxoglutarate dehydrogenase E1 component: P3M64_11530; dihydrolipoyl dehydrogenase: lpdA.
D-Glutamate <=> D-Glutamine. D-Glutamine + H2O <=> D-Glutamate + Ammonia (R01579, EC 3.5.1.2). Catalysed by phosphoribosylformylglycinamidine synthase subunit PurQ / glutaminase: purQ.
(3S)-Citramalyl-CoA <=> (S)-2-Methylmalate. Succinyl-CoA + (S)-2-Methylmalate <=> Succinate + (3S)-Citramalyl-CoA (R03154, EC 2.8.3.22). Catalysed by itaconate CoA-transferase: P3M64_13865.
Long-chain acyl-[acyl-carrier protein] <=> 5'-Methylthioadenosine. Acyl-[acyl-carrier protein] + S-Adenosyl-L-methionine <=> Acyl-carrier protein + 5'-Methylthioadenosine + N-Acyl-L-homoserine lactone (R08940, EC 2.3.1.184). Catalysed by acyl homoserine lactone synthase: P3M64_00235.
(S)-3-Hydroxyisobutyrate <=> (S)-Methylmalonate semialdehyde. (S)-3-Hydroxyisobutyrate + NAD+ <=> (S)-Methylmalonate semialdehyde + NADH + H+ (R05066, EC 1.1.1.31). Catalysed by 3-hydroxyisobutyrate dehydrogenase: P3M64_01955.
(S)-Methylmalonate semialdehyde <=> Propanoyl-CoA. (S)-Methylmalonate semialdehyde + CoA + NAD+ <=> Propanoyl-CoA + CO2 + NADH + H+ (R00935, EC 1.2.1.27). Catalysed by malonate-semialdehyde dehydrogenase (acetylating) / methylmalonate-semialdehyde dehydrogenase: P3M64_00275.
(S)-Methylmalonate semialdehyde <=> Methylmalonate. (S)-Methylmalonate semialdehyde + NAD+ + H2O <=> Methylmalonate + NADH + H+ (R03869, EC 1.2.1.3). Catalysed by aldehyde dehydrogenase (NAD+): P3M64_04155.
(S)-Methylmalonate semialdehyde <=> L-3-Aminoisobutanoate. L-Alanine + (S)-Methylmalonate semialdehyde <=> Pyruvate + L-3-Aminoisobutanoate (R04187, EC 2.6.1.18). Catalysed by beta-alanine--pyruvate transaminase: P3M64_00250.
D-Phenylalanine <=> Phenylpyruvate. D-Phenylalanine + H2O + Quinone <=> Phenylpyruvate + Ammonia + Hydroquinone (R01374, EC 1.4.5.1). Catalysed by D-amino-acid dehydrogenase: P3M64_03455.
D-Phenylalanine <=> Phenylpyruvate. D-Phenylalanine + 2-Oxoglutarate <=> Phenylpyruvate + D-Glutamate (R01582, EC 2.6.1.21). Catalysed by D-alanine transaminase: P3M64_01930.
Itaconate <=> Itaconyl-CoA. ATP + Itaconate + CoA <=> ADP + Orthophosphate + Itaconyl-CoA (R02404, EC 6.2.1.5). Catalysed by succinyl-CoA synthetase alpha subunit: sucD; succinyl-CoA synthetase beta subunit: sucC.
Itaconate <=> Itaconyl-CoA. Succinyl-CoA + Itaconate <=> Succinate + Itaconyl-CoA (R02407, EC 2.8.3.-). Catalysed by itaconate CoA-transferase: P3M64_13865.
D-Fructose 6-phosphate <=> D-Fructose 1,6-bisphosphate. Diphosphate + D-Fructose 6-phosphate <=> Orthophosphate + D-Fructose 1,6-bisphosphate (R00764, EC 2.7.1.90). Catalysed by ATP-dependent phosphofructokinase / diphosphate-dependent phosphofructokinase: P3M64_02250.
GTP <=> GMP. GTP + H2O <=> GMP + Diphosphate (R00426, EC 3.6.1.9). Catalysed by nucleoside triphosphate diphosphatase: mazG.
GTP <=> Guanosine 3'-diphosphate 5'-triphosphate. ATP + GTP <=> AMP + Guanosine 3'-diphosphate 5'-triphosphate (R00429, EC 2.7.6.5). Catalysed by GTP diphosphokinase / guanosine-3',5'-bis(diphosphate) 3'-diphosphatase: P3M64_02885.
Guanosine 3'-diphosphate 5'-triphosphate <=> Guanosine 3',5'-bis(diphosphate). Guanosine 3'-diphosphate 5'-triphosphate + H2O <=> Guanosine 3',5'-bis(diphosphate) + Orthophosphate (R03409, EC 3.6.1.11, 3.6.1.40). Catalysed by exopolyphosphatase / guanosine-5'-triphosphate,3'-diphosphate pyrophosphatase: P3M64_00795, P3M64_06255.
Guanosine 3',5'-bis(diphosphate) <=> GDP. Guanosine 3',5'-bis(diphosphate) + H2O <=> GDP + Diphosphate (R00336, EC 3.1.7.2). Catalysed by GTP diphosphokinase / guanosine-3',5'-bis(diphosphate) 3'-diphosphatase: P3M64_02885.
GDP <=> GTP. GTP + Pyruvate <=> GDP + Phosphoenolpyruvate (R00430, EC 2.7.1.40). Catalysed by pyruvate kinase: pyk.
GTP <=> 3',5'-Cyclic GMP. GTP <=> 3',5'-Cyclic GMP + Diphosphate (R00434, EC 4.6.1.1). Catalysed by adenylate cyclase: P3M64_01275, P3M64_01280.
Guanine <=> GMP. GMP + Diphosphate <=> Guanine + 5-Phospho-alpha-D-ribose 1-diphosphate (R01229, EC 2.4.2.22). Catalysed by xanthine phosphoribosyltransferase: gpt (P3M64_08635).
Xanthine <=> Xanthosine 5'-phosphate. Xanthosine 5'-phosphate + Diphosphate <=> Xanthine + 5-Phospho-alpha-D-ribose 1-diphosphate (R02142, EC 2.4.2.22). Catalysed by xanthine phosphoribosyltransferase: gpt.
Xanthosine 5'-phosphate <=> Xanthosine. Xanthosine 5'-phosphate + H2O <=> Xanthosine + Orthophosphate (R02719, EC 3.1.3.5). Catalysed by 5'/3'-nucleotidase: surE.
Xanthosine <=> Xanthine. Xanthosine + Orthophosphate <=> Xanthine + alpha-D-Ribose 1-phosphate (R02297, EC 2.4.2.1). Catalysed by purine-nucleoside phosphorylase: P3M64_04125.
dGTP <=> dGMP. dGTP + H2O <=> dGMP + Diphosphate (R01855, EC 3.6.1.-). Catalysed by XTP/dITP diphosphohydrolase: rdgB (P3M64_09080).
dGTP <=> Deoxyguanosine. dGTP + H2O <=> Deoxyguanosine + Triphosphate (R01856, EC 3.1.5.1). Catalysed by dGTPase: P3M64_01375.
Deoxyguanosine <=> dGMP. dGMP + H2O <=> Deoxyguanosine + Orthophosphate (R01968, EC 3.1.3.5). Catalysed by 5'/3'-nucleotidase: surE.
Deoxyguanosine <=> Guanine. Deoxyguanosine + Orthophosphate <=> Guanine + 2-Deoxy-D-ribose 1-phosphate (R01969, EC 2.4.2.1). Catalysed by purine-nucleoside phosphorylase: P3M64_04125.
Folinic acid <=> 5,10-Methenyltetrahydrofolate. ATP + Folinic acid + H+ <=> ADP + Orthophosphate + 5,10-Methenyltetrahydrofolate (R02301, EC 6.3.3.2). Catalysed by 5-formyltetrahydrofolate cyclo-ligase: P3M64_05385.
Tetrahydrofolate <=> 10-Formyltetrahydrofolate. L-Methionyl-tRNA + 10-Formyltetrahydrofolate <=> Tetrahydrofolate + N-Formylmethionyl-tRNA (R03940, EC 2.1.2.9). Catalysed by methionyl-tRNA formyltransferase: fmt (P3M64_08500).
Tetrahydrofolate <=> 5,10-Methenyltetrahydrofolate. 5'-Phosphoribosylglycinamide + 5,10-Methenyltetrahydrofolate + H2O <=> 5'-Phosphoribosyl-N-formylglycinamide + Tetrahydrofolate (R04326, EC 2.1.2.2). Catalysed by phosphoribosylglycinamide formyltransferase 1: purN.
Hydrogen sulfide <=> Thiosulfate. Thiosulfate + Menaquinol <=> Sulfite + Hydrogen sulfide + Menaquinone (R10149, EC 1.8.5.5). Catalysed by thiosulfate reductase / polysulfide reductase chain A: P3M64_10425.
Thiosulfate <=> Sulfite. Thiosulfate + Cyanide ion <=> Sulfite + Thiocyanate (R01931, EC 2.8.1.1). Catalysed by thiosulfate/3-mercaptopyruvate sulfurtransferase: sseA, P3M64_10630, P3M64_10650.
Adenosine <=> Adenine. Adenosine + Orthophosphate <=> Adenine + alpha-D-Ribose 1-phosphate (R01561, EC 2.4.2.1). Catalysed by purine-nucleoside phosphorylase: P3M64_04125; purine-nucleoside/S-methyl-5'-thioadenosine phosphorylase / adenosine deaminase: pgeF.
AMP <=> Adenine. AMP + Diphosphate <=> Adenine + 5-Phospho-alpha-D-ribose 1-diphosphate (R00190, EC 2.4.2.7). Catalysed by adenine phosphoribosyltransferase: P3M64_13540.
ATP <=> AMP. ATP + H2O <=> AMP + Diphosphate (R00087, EC 3.6.1.9). Catalysed by nucleoside triphosphate diphosphatase: mazG.
ATP <=> 3',5'-Cyclic AMP. ATP <=> 3',5'-Cyclic AMP + Diphosphate (R00089, EC 4.6.1.1). Catalysed by adenylate cyclase: P3M64_01275, P3M64_01280.
3',5'-Cyclic AMP <=> AMP. 3',5'-Cyclic AMP + H2O <=> AMP (R00191, EC 3.1.4.53). Catalysed by 3',5'-cyclic-AMP phosphodiesterase: P3M64_03950, P3M64_04610.
dATP <=> dADP. dATP + Pyruvate <=> dADP + Phosphoenolpyruvate (R01138, EC 2.7.1.40). Catalysed by pyruvate kinase: pyk.
dADP <=> dAMP. ATP + dAMP <=> ADP + dADP (R01547, EC 2.7.4.3). Catalysed by adenylate kinase: P3M64_12810.
dAMP <=> Deoxyadenosine. dAMP + H2O <=> Deoxyadenosine + Orthophosphate (R02088, EC 3.1.3.5). Catalysed by 5'/3'-nucleotidase: surE.
Deoxyadenosine <=> Adenine. Deoxyadenosine + Orthophosphate <=> Adenine + 2-Deoxy-D-ribose 1-phosphate (R02557, EC 2.4.2.1). Catalysed by purine-nucleoside phosphorylase: P3M64_04125.
Sulfite <=> Sulfate. Sulfite + Quinone + H2O <=> Sulfate + Hydroquinone (R11487, EC 1.8.5.6). Catalysed by sulfite dehydrogenase (quinone) subunit SoeA: P3M64_06445; sulfite dehydrogenase (quinone) subunit SoeB: P3M64_06450; sulfite dehydrogenase (quinone) subunit SoeC: P3M64_06455.
Cob(I)yrinate a,c diamide <=> Adenosyl cobyrinate a,c diamide. Cob(I)yrinate a,c diamide + ATP <=> Adenosyl cobyrinate a,c diamide + Triphosphate (R05220, EC 2.5.1.17). Catalysed by cob(I)alamin adenosyltransferase: P3M64_11840; cob(I)alamin adenosyltransferase: cobO.
1-(5'-Phosphoribosyl)-5-amino-4-imidazolecarboxamide <=> 5-Amino-4-imidazolecarboxyamide. 1-(5'-Phosphoribosyl)-5-amino-4-imidazolecarboxamide + Diphosphate <=> 5-Amino-4-imidazolecarboxyamide + 5-Phospho-alpha-D-ribose 1-diphosphate (R04378, EC 2.4.2.7). Catalysed by adenine phosphoribosyltransferase: P3M64_13540.
Hypoxanthine <=> Deoxyinosine. Deoxyinosine + Orthophosphate <=> Hypoxanthine + 2-Deoxy-D-ribose 1-phosphate (R02748, EC 2.4.2.1). Catalysed by purine-nucleoside phosphorylase: P3M64_04125.
Dimethylallyl diphosphate <=> tRNA containing 6-isopentenyladenosine. Dimethylallyl diphosphate + tRNA adenine <=> Diphosphate + tRNA containing 6-isopentenyladenosine (R01122, EC 2.5.1.75). Catalysed by tRNA dimethylallyltransferase: miaA (P3M64_04365).
D-Fructose <=> D-Fructose 6-phosphate. ATP + D-Fructose <=> ADP + D-Fructose 6-phosphate (R00760, EC 2.7.1.4). Catalysed by fructokinase: P3M64_00835, P3M64_13580.
D-Fructose 1-phosphate <=> Glycerone phosphate. D-Fructose 1-phosphate <=> Glycerone phosphate + D-Glyceraldehyde (R02568, EC 4.1.2.13). Catalysed by fructose-bisphosphate aldolase, class II: fba.
D-Mannose <=> D-Mannose 6-phosphate. Protein N(pi)-phospho-L-histidine + D-Mannose <=> Protein histidine + D-Mannose 6-phosphate (R02630, EC 2.7.1.191). Catalysed by mannose PTS system EIIA component: P3M64_07320.
alpha-D-Glucose <=> beta-D-Glucose (R01602, EC 5.1.3.3). Catalysed by aldose 1-epimerase: P3M64_04580.
CTP <=> CMP. CTP + H2O <=> CMP + Diphosphate (R00515, EC 3.6.1.9, 3.6.1.-). Catalysed by nucleoside triphosphate diphosphatase: mazG; nucleoside triphosphate pyrophosphatase: P3M64_00430, P3M64_09280.
CMP <=> Cytidine. CMP + H2O <=> Cytidine + Orthophosphate (R00511, EC 3.1.3.5). Catalysed by 5'/3'-nucleotidase: surE.
Cytidine <=> Uridine. Cytidine + H2O <=> Uridine + Ammonia (R01878, EC 3.5.4.5). Catalysed by cytidine deaminase: cdd (P3M64_04130).
CDP <=> CMP. ATP + CMP <=> ADP + CDP (R00512, EC 2.7.4.25). Catalysed by CMP/dCMP kinase: cmk (P3M64_07455).
dUDP <=> dUMP. ATP + dUMP <=> ADP + dUDP (R02098, EC 2.7.4.9). Catalysed by dTMP kinase: tmk.
dUMP <=> dCMP. dCMP + H2O <=> dUMP + Ammonia (R01663, EC 3.5.4.12). Catalysed by dCMP deaminase: P3M64_11810.
D-Lysine <=> 6-Amino-2-oxohexanoate. D-Lysine + 2-Oxo acid <=> 6-Amino-2-oxohexanoate + D-Amino acid (R02851, EC 2.6.1.21). Catalysed by D-alanine transaminase: P3M64_01930.
L-Serine <=> 5,10-Methylenetetrahydromethanopterin. L-Serine + 5,6,7,8-Tetrahydromethanopterin <=> 5,10-Methylenetetrahydromethanopterin + Glycine + H2O (R09099, EC 2.1.2.1). Catalysed by glycine hydroxymethyltransferase: P3M64_02710.
N-Acetyl-D-glucosamine <=> N-Acetyl-alpha-D-glucosamine 1-phosphate. N-Acetyl-D-glucosamine + ATP <=> N-Acetyl-alpha-D-glucosamine 1-phosphate + ADP (R08968, EC 2.7.1.162, 2.7.1.-). Catalysed by N-acetylmuramate 1-kinase: P3M64_07365.
Chitobiose <=> N-Acetyl-D-glucosamine. Chitobiose + H2O <=> 2 N-Acetyl-D-glucosamine (R00022, EC 3.2.1.52). Catalysed by beta-N-acetylhexosaminidase: nagZ (P3M64_01390).
Uroporphyrinogen I <=> Coproporphyrinogen I. Uroporphyrinogen I <=> Coproporphyrinogen I + 4 CO2 (R04972, EC 4.1.1.37). Catalysed by uroporphyrinogen decarboxylase: hemE.
Heme <=> Heme O. Heme + H2O + trans,trans-Farnesyl diphosphate <=> Heme O + Diphosphate (R07411, EC 2.5.1.141). Catalysed by heme o synthase: cyoE (P3M64_13790).
Heme O <=> Heme A. Heme O + H2O + 2 Acceptor <=> Heme A + 2 Reduced acceptor (R07412, EC 1.17.99.9). Catalysed by heme a synthase: P3M64_01070.
Hydroxyproline <=> L-1-Pyrroline-3-hydroxy-5-carboxylate. Hydroxyproline + NAD+ <=> L-1-Pyrroline-3-hydroxy-5-carboxylate + NADH + H+ (R03291, EC 1.5.1.2). Catalysed by pyrroline-5-carboxylate reductase: proC.
Hydroxyproline <=> L-1-Pyrroline-3-hydroxy-5-carboxylate. Hydroxyproline + NADP+ <=> L-1-Pyrroline-3-hydroxy-5-carboxylate + NADPH + H+ (R03293, EC 1.5.1.2). Catalysed by pyrroline-5-carboxylate reductase: proC.
alpha-D-Ribose 1-phosphate <=> D-Ribose 5-phosphate (R01057, EC 5.4.2.7). Catalysed by phosphopentomutase: P3M64_04115.
UMP <=> UTP. UTP + H2O <=> UMP + Diphosphate (R00662, EC 3.6.1.9, 3.6.1.-). Catalysed by nucleoside triphosphate diphosphatase: mazG; nucleoside triphosphate pyrophosphatase: P3M64_00430, P3M64_09280.
UMP <=> Uridine. UMP + H2O <=> Uridine + Orthophosphate (R00963, EC 3.1.3.5). Catalysed by 5'/3'-nucleotidase: surE.
UMP <=> Uracil. UMP + Diphosphate <=> Uracil + 5-Phospho-alpha-D-ribose 1-diphosphate (R00966, EC 2.4.2.9). Catalysed by uracil phosphoribosyltransferase: upp (P3M64_04110).
Thiamin diphosphate <=> Thiamin triphosphate. Thiamin diphosphate + ADP <=> Thiamin triphosphate + AMP (R11319, EC 2.7.4.3). Catalysed by adenylate kinase: P3M64_12810.
Inositol 1-phosphate <=> myo-Inositol. Inositol 1-phosphate + H2O <=> myo-Inositol + Orthophosphate (R01185, EC 3.1.3.25). Catalysed by myo-inositol-1(or 4)-monophosphatase: P3M64_05430.
3D-3,5/4-Trihydroxycyclohexane-1,2-dione <=> 5-Deoxy-D-glucuronate. 3D-3,5/4-Trihydroxycyclohexane-1,2-dione + H2O <=> 5-Deoxy-D-glucuronate (R08603, EC 3.7.1.22). Catalysed by 3D-(3,5/4)-trihydroxycyclohexane-1,2-dione acylhydrolase (decyclizing): P3M64_05595.
2-Polyprenyl-6-methoxyphenol <=> 2-Polyprenyl-6-methoxy-1,4-benzoquinone. 2-Polyprenyl-6-methoxyphenol + Oxygen <=> 2-Polyprenyl-6-methoxy-1,4-benzoquinone + H2O (R08773, EC 1.14.13.-). Catalysed by 2-octaprenyl-6-methoxyphenol hydroxylase: ubiH.
2-Polyprenyl-6-methoxy-1,4-benzoquinone <=> 2-Polyprenyl-3-methyl-6-methoxy-1,4-benzoquinone. 2-Polyprenyl-6-methoxy-1,4-benzoquinone + S-Adenosyl-L-methionine <=> 2-Polyprenyl-3-methyl-6-methoxy-1,4-benzoquinone + S-Adenosyl-L-homocysteine (R08774). Catalysed by demethylmenaquinone methyltransferase / 2-methoxy-6-polyprenyl-1,4-benzoquinol methylase: ubiE.
2-Polyprenyl-3-methyl-6-methoxy-1,4-benzoquinone <=> 2-Polyprenyl-3-methyl-5-hydroxy-6-methoxy-1,4-benzoquinone. 2-Polyprenyl-3-methyl-6-methoxy-1,4-benzoquinone + Reduced acceptor + Oxygen <=> 2-Polyprenyl-3-methyl-5-hydroxy-6-methoxy-1,4-benzoquinone + Acceptor + H2O (R08775, EC 1.14.13.-). Catalysed by 3-demethoxyubiquinol 3-hydroxylase: P3M64_10580.
Links Ubiquinol and Ubiquinone. 2 Ubiquinol + Oxygen + 4 H+ <=> 2 Ubiquinone + 2 H2O + 4 H+ (R11325, EC 7.1.1.7). Catalysed by cytochrome bd ubiquinol oxidase subunit I: P3M64_13115; cytochrome bd ubiquinol oxidase subunit II: cydB (P3M64_13120).
meso-2,6-Diaminoheptanedioate <=> UDP-N-acetylmuramoyl-L-alanyl-gamma-D-glutamyl-meso-2,6-diaminopimelate. ATP + UDP-N-acetylmuramoyl-L-alanyl-D-glutamate + meso-2,6-Diaminoheptanedioate <=> ADP + Orthophosphate + UDP-N-acetylmuramoyl-L-alanyl-gamma-D-glutamyl-meso-2,6-diaminopimelate (R02788, EC 6.3.2.13). Catalysed by UDP-N-acetylmuramoyl-L-alanyl-D-glutamate--2,6-diaminopimelate ligase: P3M64_13410.
UDP-N-acetylmuramoyl-L-alanyl-gamma-D-glutamyl-meso-2,6-diaminopimelate <=> UDP-N-acetylmuramoyl-L-alanyl-D-glutamyl-6-carboxy-L-lysyl-D-alanyl-D-alanine. ATP + UDP-N-acetylmuramoyl-L-alanyl-gamma-D-glutamyl-meso-2,6-diaminopimelate + D-Alanyl-D-alanine <=> ADP + Orthophosphate + UDP-N-acetylmuramoyl-L-alanyl-D-glutamyl-6-carboxy-L-lysyl-D-alanyl-D-alanine (R04617, EC 6.3.2.10). Catalysed by UDP-N-acetylmuramoyl-tripeptide--D-alanyl-D-alanine ligase: murF (P3M64_13415).
UDP-N-acetylmuramoyl-L-alanyl-D-glutamyl-6-carboxy-L-lysyl-D-alanyl-D-alanine <=> Undecaprenyl-diphospho-N-acetylmuramoyl-L-alanyl-D-glutamyl-meso-2,6-diaminopimeloyl-D-alanyl-D-alanine. UDP-N-acetylmuramoyl-L-alanyl-D-glutamyl-6-carboxy-L-lysyl-D-alanyl-D-alanine + di-trans,poly-cis-Undecaprenyl phosphate <=> UMP + Undecaprenyl-diphospho-N-acetylmuramoyl-L-alanyl-D-glutamyl-meso-2,6-diaminopimeloyl-D-alanyl-D-alanine (R05630, EC 2.7.8.13). Catalysed by phospho-N-acetylmuramoyl-pentapeptide-transferase: mraY (P3M64_13420).
Undecaprenyl-diphospho-N-acetylmuramoyl-L-alanyl-D-glutamyl-meso-2,6-diaminopimeloyl-D-alanyl-D-alanine <=> Undecaprenyl-diphospho-N-acetylmuramoyl-(N-acetylglucosamine)-L-alanyl-D-glutamyl-meso-2,6-diaminopimeloyl-D-alanyl-D-alanine. Undecaprenyl-diphospho-N-acetylmuramoyl-L-alanyl-D-glutamyl-meso-2,6-diaminopimeloyl-D-alanyl-D-alanine + UDP-N-acetyl-alpha-D-glucosamine <=> Undecaprenyl-diphospho-N-acetylmuramoyl-(N-acetylglucosamine)-L-alanyl-D-glutamyl-meso-2,6-diaminopimeloyl-D-alanyl-D-alanine + UDP (R05032, EC 2.4.1.227). Catalysed by UDP-N-acetylglucosamine--N-acetylmuramyl-(pentapeptide) pyrophosphoryl-undecaprenol N-acetylglucosamine transferase: murG (P3M64_13430).
UDP-glucose <=> D-Glucose 1-phosphate. UDP-glucose + H2O <=> UMP + D-Glucose 1-phosphate (R00287, EC 3.6.1.9). Catalysed by nucleoside triphosphate diphosphatase: mazG.
Sucrose <=> D-Glucose + D-Fructose. Sucrose + H2O <=> D-Fructose + D-Glucose (R00801, EC 3.2.1.20). Catalysed by alpha-glucosidase: P3M64_13570.
D-Glucuronolactone <=> D-Glucarate. D-Glucuronolactone + NAD+ + 2 H2O <=> D-Glucarate + NADH + H+ (R02957, EC 1.2.1.3). Catalysed by aldehyde dehydrogenase (NAD+): P3M64_04155.
